Pathway: Fatty acid biosynthesis - Enterobacter sp. N18-03635
KEGG pathway enb00061
Organism: Enterobacter sp. N18-03635 (Prokaryotes > Bacteria > Enterobacteria > Enterobacter)
Projected from a reference pathway through KEGG orthologs, so not all of it need apply to this organism.
Class: Metabolism > Lipid metabolism

Fatty acid biosynthesis, elongation (module M00083, complete in this genome)
(1) Acetyl-[acyl-carrier protein] + Malonyl-[acyl-carrier protein] => Acetoacetyl-[acp]. Acetyl-[acyl-carrier protein] + Malonyl-[acyl-carrier protein] <=> Acetoacetyl-[acp] + CO2 + Acyl-carrier protein (R04355, EC 2.3.1.179, 2.3.1.41). Catalysed by 3-oxoacyl-[acyl-carrier-protein] synthase I: ELK40_16070, ELK40_21235; 3-oxoacyl-[acyl-carrier-protein] synthase II: ELK40_08955, ELK40_21250.
(2) Acetoacetyl-[acp] <=> (3R)-3-Hydroxybutanoyl-[acyl-carrier protein]. (3R)-3-Hydroxybutanoyl-[acyl-carrier protein] + NADP+ <=> Acetoacetyl-[acp] + NADPH + H+ (R04533, EC 1.1.1.100). Catalysed by 3-oxoacyl-[acyl-carrier protein] reductase: fabG (ELK40_08945), fabG (ELK40_21245), ELK40_06445.
(3) (3R)-3-Hydroxybutanoyl-[acyl-carrier protein] <=> But-2-enoyl-[acyl-carrier protein]. (3R)-3-Hydroxybutanoyl-[acyl-carrier protein] <=> But-2-enoyl-[acyl-carrier protein] + H2O (R04428, EC 4.2.1.59). Catalysed by 3-hydroxyacyl-[acyl-carrier protein] dehydratase / trans-2-decenoyl-[acyl-carrier protein] isomerase: fabA (ELK40_08185); 3-hydroxyacyl-[acyl-carrier-protein] dehydratase: fabZ (ELK40_04715).
(4) But-2-enoyl-[acyl-carrier protein] <=> Butyryl-[acp]. Butyryl-[acp] + NAD+ <=> But-2-enoyl-[acyl-carrier protein] + NADH + H+ (R04429, EC 1.3.1.9). Catalysed by enoyl-[acyl-carrier protein] reductase I: fabI (ELK40_12885). Alternatively: Butyryl-[acp] + NADP+ <=> But-2-enoyl-[acyl-carrier protein] + NADPH + H+ (R04430, EC 1.3.1.10). Catalysed by enoyl-[acyl-carrier protein] reductase I: fabI.
(5) Butyryl-[acp] + Malonyl-[acyl-carrier protein] => 3-Oxohexanoyl-[acp]. Butyryl-[acp] + Malonyl-[acyl-carrier protein] <=> 3-Oxohexanoyl-[acp] + CO2 + Acyl-carrier protein (R04952, EC 2.3.1.179, 2.3.1.41). Catalysed by 3-oxoacyl-[acyl-carrier-protein] synthase I: ELK40_16070, ELK40_21235; 3-oxoacyl-[acyl-carrier-protein] synthase II: ELK40_08955, ELK40_21250.
(6) 3-Oxohexanoyl-[acp] <=> (3R)-3-Hydroxyhexanoyl-[acyl-carrier protein]. (3R)-3-Hydroxyhexanoyl-[acyl-carrier protein] + NADP+ <=> 3-Oxohexanoyl-[acp] + NADPH + H+ (R04953, EC 1.1.1.100). Catalysed by 3-oxoacyl-[acyl-carrier protein] reductase: fabG, ELK40_06445.
(7) (3R)-3-Hydroxyhexanoyl-[acyl-carrier protein] <=> trans-Hex-2-enoyl-[acp]. (3R)-3-Hydroxyhexanoyl-[acyl-carrier protein] <=> trans-Hex-2-enoyl-[acp] + H2O (R04954, EC 4.2.1.59). Catalysed by 3-hydroxyacyl-[acyl-carrier protein] dehydratase / trans-2-decenoyl-[acyl-carrier protein] isomerase: fabA; 3-hydroxyacyl-[acyl-carrier-protein] dehydratase: fabZ.
(8) trans-Hex-2-enoyl-[acp] <=> Hexanoyl-[acp]. Hexanoyl-[acp] + NAD+ <=> trans-Hex-2-enoyl-[acp] + NADH + H+ (R04955, EC 1.3.1.9). Catalysed by enoyl-[acyl-carrier protein] reductase I: fabI. Alternatively: Hexanoyl-[acp] + NADP+ <=> trans-Hex-2-enoyl-[acp] + NADPH + H+ (R04956, EC 1.3.1.10). Catalysed by enoyl-[acyl-carrier protein] reductase I: fabI.
(9) Hexanoyl-[acp] + Malonyl-[acyl-carrier protein] => 3-Oxooctanoyl-[acp]. Hexanoyl-[acp] + Malonyl-[acyl-carrier protein] <=> 3-Oxooctanoyl-[acp] + CO2 + Acyl-carrier protein (R04957, EC 2.3.1.179, 2.3.1.41). Catalysed by 3-oxoacyl-[acyl-carrier-protein] synthase I: ELK40_16070, ELK40_21235; 3-oxoacyl-[acyl-carrier-protein] synthase II: ELK40_08955, ELK40_21250.
(10) 3-Oxooctanoyl-[acp] <=> (3R)-3-Hydroxyoctanoyl-[acyl-carrier protein]. (3R)-3-Hydroxyoctanoyl-[acyl-carrier protein] + NADP+ <=> 3-Oxooctanoyl-[acp] + NADPH + H+ (R04536, EC 1.1.1.100). Catalysed by 3-oxoacyl-[acyl-carrier protein] reductase: fabG, ELK40_06445.
(11) (3R)-3-Hydroxyoctanoyl-[acyl-carrier protein] <=> trans-Oct-2-enoyl-[acp]. (3R)-3-Hydroxyoctanoyl-[acyl-carrier protein] <=> trans-Oct-2-enoyl-[acp] + H2O (R04537, EC 4.2.1.59). Catalysed by 3-hydroxyacyl-[acyl-carrier protein] dehydratase / trans-2-decenoyl-[acyl-carrier protein] isomerase: fabA; 3-hydroxyacyl-[acyl-carrier-protein] dehydratase: fabZ.
(12) trans-Oct-2-enoyl-[acp] <=> Octanoyl-[acp]. Octanoyl-[acp] + NAD+ <=> trans-Oct-2-enoyl-[acp] + NADH + H+ (R04958, EC 1.3.1.9). Catalysed by enoyl-[acyl-carrier protein] reductase I: fabI. Alternatively: Octanoyl-[acp] + NADP+ <=> trans-Oct-2-enoyl-[acp] + NADPH + H+ (R04959, EC 1.3.1.10). Catalysed by enoyl-[acyl-carrier protein] reductase I: fabI.
(13) Octanoyl-[acp] + Malonyl-[acyl-carrier protein] => 3-Oxodecanoyl-[acp]. Octanoyl-[acp] + Malonyl-[acyl-carrier protein] <=> 3-Oxodecanoyl-[acp] + CO2 + Acyl-carrier protein (R04960, EC 2.3.1.179, 2.3.1.41). Catalysed by 3-oxoacyl-[acyl-carrier-protein] synthase I: ELK40_16070, ELK40_21235; 3-oxoacyl-[acyl-carrier-protein] synthase II: ELK40_08955, ELK40_21250.
(14) 3-Oxodecanoyl-[acp] <=> (3R)-3-Hydroxydecanoyl-[acyl-carrier protein]. (3R)-3-Hydroxydecanoyl-[acyl-carrier protein] + NADP+ <=> 3-Oxodecanoyl-[acp] + NADPH (R04534, EC 1.1.1.100). Catalysed by 3-oxoacyl-[acyl-carrier protein] reductase: fabG, ELK40_06445.
(15) (3R)-3-Hydroxydecanoyl-[acyl-carrier protein] <=> trans-Dec-2-enoyl-[acp]. (3R)-3-Hydroxydecanoyl-[acyl-carrier protein] <=> trans-Dec-2-enoyl-[acp] + H2O (R04535, EC 4.2.1.59). Catalysed by 3-hydroxyacyl-[acyl-carrier protein] dehydratase / trans-2-decenoyl-[acyl-carrier protein] isomerase: fabA; 3-hydroxyacyl-[acyl-carrier-protein] dehydratase: fabZ.
(16) trans-Dec-2-enoyl-[acp] <=> Decanoyl-[acp]. Decanoyl-[acp] + NAD+ <=> trans-Dec-2-enoyl-[acp] + NADH + H+ (R04961, EC 1.3.1.9). Catalysed by enoyl-[acyl-carrier protein] reductase I: fabI. Alternatively: Decanoyl-[acp] + NADP+ <=> trans-Dec-2-enoyl-[acp] + NADPH + H+ (R04962, EC 1.3.1.10). Catalysed by enoyl-[acyl-carrier protein] reductase I: fabI.
(17) Decanoyl-[acp] + Malonyl-[acyl-carrier protein] => 3-Oxododecanoyl-[acp]. Decanoyl-[acp] + Malonyl-[acyl-carrier protein] <=> 3-Oxododecanoyl-[acp] + CO2 + Acyl-carrier protein (R04963, EC 2.3.1.179, 2.3.1.41). Catalysed by 3-oxoacyl-[acyl-carrier-protein] synthase I: ELK40_16070, ELK40_21235; 3-oxoacyl-[acyl-carrier-protein] synthase II: ELK40_08955, ELK40_21250.
(18) 3-Oxododecanoyl-[acp] <=> (3R)-3-Hydroxydodecanoyl-[acyl-carrier protein]. (3R)-3-Hydroxydodecanoyl-[acyl-carrier protein] + NADP+ <=> 3-Oxododecanoyl-[acp] + NADPH + H+ (R04964, EC 1.1.1.100). Catalysed by 3-oxoacyl-[acyl-carrier protein] reductase: fabG, ELK40_06445.
(19) (3R)-3-Hydroxydodecanoyl-[acyl-carrier protein] <=> trans-Dodec-2-enoyl-[acp]. (3R)-3-Hydroxydodecanoyl-[acyl-carrier protein] <=> trans-Dodec-2-enoyl-[acp] + H2O (R04965, EC 4.2.1.59). Catalysed by 3-hydroxyacyl-[acyl-carrier protein] dehydratase / trans-2-decenoyl-[acyl-carrier protein] isomerase: fabA; 3-hydroxyacyl-[acyl-carrier-protein] dehydratase: fabZ.
(20) trans-Dodec-2-enoyl-[acp] <=> Dodecanoyl-[acyl-carrier protein]. Dodecanoyl-[acyl-carrier protein] + NAD+ <=> trans-Dodec-2-enoyl-[acp] + NADH + H+ (R04724, EC 1.3.1.9). Catalysed by enoyl-[acyl-carrier protein] reductase I: fabI. Alternatively: Dodecanoyl-[acyl-carrier protein] + NADP+ <=> trans-Dodec-2-enoyl-[acp] + NADPH + H+ (R04725, EC 1.3.1.10). Catalysed by enoyl-[acyl-carrier protein] reductase I: fabI.
(21) Dodecanoyl-[acyl-carrier protein] + Malonyl-[acyl-carrier protein] => 3-Oxotetradecanoyl-[acp]. Dodecanoyl-[acyl-carrier protein] + Malonyl-[acyl-carrier protein] <=> 3-Oxotetradecanoyl-[acp] + CO2 + Acyl-carrier protein (R04726, EC 2.3.1.179, 2.3.1.41). Catalysed by 3-oxoacyl-[acyl-carrier-protein] synthase I: ELK40_16070, ELK40_21235; 3-oxoacyl-[acyl-carrier-protein] synthase II: ELK40_08955, ELK40_21250.
(22) 3-Oxotetradecanoyl-[acp] <=> (3R)-3-Hydroxytetradecanoyl-[acyl-carrier protein]. (3R)-3-Hydroxytetradecanoyl-[acyl-carrier protein] + NADP+ <=> 3-Oxotetradecanoyl-[acp] + NADPH + H+ (R04566, EC 1.1.1.100). Catalysed by 3-oxoacyl-[acyl-carrier protein] reductase: fabG, ELK40_06445.
(23) (3R)-3-Hydroxytetradecanoyl-[acyl-carrier protein] <=> trans-Tetradec-2-enoyl-[acp]. (3R)-3-Hydroxytetradecanoyl-[acyl-carrier protein] <=> trans-Tetradec-2-enoyl-[acp] + H2O (R04568, EC 4.2.1.59). Catalysed by 3-hydroxyacyl-[acyl-carrier protein] dehydratase / trans-2-decenoyl-[acyl-carrier protein] isomerase: fabA; 3-hydroxyacyl-[acyl-carrier-protein] dehydratase: fabZ.
(24) trans-Tetradec-2-enoyl-[acp] <=> Tetradecanoyl-[acp]. Tetradecanoyl-[acp] + NAD+ <=> trans-Tetradec-2-enoyl-[acp] + NADH + H+ (R04966, EC 1.3.1.9). Catalysed by enoyl-[acyl-carrier protein] reductase I: fabI. Alternatively: Tetradecanoyl-[acp] + NADP+ <=> trans-Tetradec-2-enoyl-[acp] + NADPH + H+ (R04967, EC 1.3.1.10). Catalysed by enoyl-[acyl-carrier protein] reductase I: fabI.
(25) Tetradecanoyl-[acp] + Malonyl-[acyl-carrier protein] => 3-Oxohexadecanoyl-[acp]. Tetradecanoyl-[acp] + Malonyl-[acyl-carrier protein] <=> 3-Oxohexadecanoyl-[acp] + CO2 + Acyl-carrier protein (R04968, EC 2.3.1.179, 2.3.1.41). Catalysed by 3-oxoacyl-[acyl-carrier-protein] synthase I: ELK40_16070, ELK40_21235; 3-oxoacyl-[acyl-carrier-protein] synthase II: ELK40_08955, ELK40_21250.
(26) 3-Oxohexadecanoyl-[acp] <=> (3R)-3-Hydroxypalmitoyl-[acyl-carrier protein]. (3R)-3-Hydroxypalmitoyl-[acyl-carrier protein] + NADP+ <=> 3-Oxohexadecanoyl-[acp] + NADPH + H+ (R04543, EC 1.1.1.100). Catalysed by 3-oxoacyl-[acyl-carrier protein] reductase: fabG, ELK40_06445.
(27) (3R)-3-Hydroxypalmitoyl-[acyl-carrier protein] <=> trans-Hexadec-2-enoyl-[acp]. (3R)-3-Hydroxypalmitoyl-[acyl-carrier protein] <=> trans-Hexadec-2-enoyl-[acp] + H2O (R04544, EC 4.2.1.59). Catalysed by 3-hydroxyacyl-[acyl-carrier protein] dehydratase / trans-2-decenoyl-[acyl-carrier protein] isomerase: fabA; 3-hydroxyacyl-[acyl-carrier-protein] dehydratase: fabZ.
(28) trans-Hexadec-2-enoyl-[acp] <=> Hexadecanoyl-[acp]. Hexadecanoyl-[acp] + NAD+ <=> trans-Hexadec-2-enoyl-[acp] + NADH + H+ (R04969, EC 1.3.1.9). Catalysed by enoyl-[acyl-carrier protein] reductase I: fabI. Alternatively: Hexadecanoyl-[acp] + NADP+ <=> trans-Hexadec-2-enoyl-[acp] + NADPH + H+ (R04970, EC 1.3.1.10). Catalysed by enoyl-[acyl-carrier protein] reductase I: fabI.

Fatty acid biosynthesis, initiation (module M00082, complete in this genome)
(1) Acetyl-CoA <=> Malonyl-CoA. ATP + Acetyl-CoA + HCO3- <=> ADP + Orthophosphate + Malonyl-CoA (R00742, EC 6.4.1.2). Catalysed by acetyl-CoA carboxylase, biotin carboxylase subunit: accC (ELK40_20410); acetyl-CoA carboxylase carboxyl transferase subunit alpha: accA (ELK40_04740); acetyl-CoA carboxylase carboxyl transferase subunit beta: accD (ELK40_16035); acetyl-CoA carboxylase biotin carboxyl carrier protein: ELK40_20405.
(2) Malonyl-CoA => Malonyl-[acyl-carrier protein]. Malonyl-CoA + Acyl-carrier protein <=> CoA + Malonyl-[acyl-carrier protein] (R01626, EC 2.3.1.39). Catalysed by [acyl-carrier-protein] S-malonyltransferase: fabD (ELK40_08940).
(3) From the substrate of step 1: Acetyl-CoA => Acetyl-[acyl-carrier protein]. Reaction R01624. No gene is listed for this step.
(4) Acetyl-[acyl-carrier protein] + Malonyl-[acyl-carrier protein] => Acetoacetyl-[acp]. Reaction R04355 (ELK40_16070, ELK40_21235, ELK40_08955, ELK40_21250), as in step 1 of module M00083.
  Alternative to steps 3-4: Acetyl-CoA + Malonyl-[acyl-carrier protein] => Acetoacetyl-[acp]. Acetyl-CoA + Malonyl-[acyl-carrier protein] <=> Acetoacetyl-[acp] + CoA + CO2 (R10707, EC 2.3.1.180). Catalysed by 3-oxoacyl-[acyl-carrier-protein] synthase III: ELK40_08935; acetoacetyl-[acyl-carrier protein] synthase: ELK40_02945.

Further reactions
  Hexadecanoic acid => Palmitoyl-CoA. ATP + Hexadecanoic acid + CoA <=> AMP + Palmitoyl-CoA + Diphosphate (R01280, EC 6.2.1.3). Catalysed by long-chain-fatty-acid---CoA ligase: fadD (ELK40_13705).
  Acyl-[acyl-carrier protein] + Malonyl-[acyl-carrier protein] => 3-Oxoacyl-[acyl-carrier protein]. Acyl-[acyl-carrier protein] + Malonyl-[acyl-carrier protein] <=> 3-Oxoacyl-[acyl-carrier protein] + CO2 + Acyl-carrier protein (R02768, EC 2.3.1.179, 2.3.1.41). Catalysed by 3-oxoacyl-[acyl-carrier-protein] synthase I: ELK40_16070, ELK40_21235; 3-oxoacyl-[acyl-carrier-protein] synthase II: ELK40_08955, ELK40_21250.
  3-Oxoacyl-[acyl-carrier protein] <=> (3R)-3-Hydroxyacyl-[acyl-carrier protein]. (3R)-3-Hydroxyacyl-[acyl-carrier protein] + NADP+ <=> 3-Oxoacyl-[acyl-carrier protein] + NADPH + H+ (R02767, EC 1.1.1.100). Catalysed by 3-oxoacyl-[acyl-carrier protein] reductase: fabG, ELK40_06445.
  (3R)-3-Hydroxyacyl-[acyl-carrier protein] <=> trans-2,3-Dehydroacyl-[acyl-carrier protein]. (3R)-3-Hydroxyacyl-[acyl-carrier protein] <=> trans-2,3-Dehydroacyl-[acyl-carrier protein] + H2O (R10208, EC 4.2.1.59). Catalysed by 3-hydroxyacyl-[acyl-carrier protein] dehydratase / trans-2-decenoyl-[acyl-carrier protein] isomerase: fabA; 3-hydroxyacyl-[acyl-carrier-protein] dehydratase: fabZ.
  trans-2,3-Dehydroacyl-[acyl-carrier protein] <=> Acyl-[acyl-carrier protein]. Acyl-[acyl-carrier protein] + NAD+ <=> trans-2,3-Dehydroacyl-[acyl-carrier protein] + NADH + H+ (R01403, EC 1.3.1.9). Catalysed by enoyl-[acyl-carrier protein] reductase I: fabI.
  trans-2,3-Dehydroacyl-[acyl-carrier protein] <=> Acyl-[acyl-carrier protein]. Acyl-[acyl-carrier protein] + NADP+ <=> trans-2,3-Dehydroacyl-[acyl-carrier protein] + NADPH + H+ (R01404, EC 1.3.1.10). Catalysed by enoyl-[acyl-carrier protein] reductase I: fabI.
  Hexadecanoyl-[acp] + Malonyl-[acyl-carrier protein] => 3-Oxostearoyl-[acp]. Hexadecanoyl-[acp] + Malonyl-[acyl-carrier protein] <=> 3-Oxostearoyl-[acp] + Acyl-carrier protein + CO2 (R07762, EC 2.3.1.179, 2.3.1.41). Catalysed by 3-oxoacyl-[acyl-carrier-protein] synthase I: ELK40_16070, ELK40_21235; 3-oxoacyl-[acyl-carrier-protein] synthase II: ELK40_08955, ELK40_21250.
  3-Oxostearoyl-[acp] <=> (3R)-3-Hydroxyoctadecanoyl-[acyl-carrier protein]. 3-Oxostearoyl-[acp] + NADPH + H+ <=> (3R)-3-Hydroxyoctadecanoyl-[acyl-carrier protein] + NADP+ (R07763, EC 1.1.1.100). Catalysed by 3-oxoacyl-[acyl-carrier protein] reductase: fabG, ELK40_06445.
  (3R)-3-Hydroxyoctadecanoyl-[acyl-carrier protein] <=> (2E)-Octadecenoyl-[acp]. (3R)-3-Hydroxyoctadecanoyl-[acyl-carrier protein] <=> (2E)-Octadecenoyl-[acp] + H2O (R07764, EC 2.3.1.-, 4.2.1.-). Catalysed by 3-hydroxyacyl-[acyl-carrier-protein] dehydratase: fabZ.
  (2E)-Octadecenoyl-[acp] <=> Octadecanoyl-[acyl-carrier protein]. (2E)-Octadecenoyl-[acp] + NADH + H+ <=> Octadecanoyl-[acyl-carrier protein] + NAD+ (R07765, EC 1.3.1.9). Catalysed by enoyl-[acyl-carrier protein] reductase I: fabI.
  trans-Dec-2-enoyl-[acp] <=> cis-Dec-3-enoyl-[acp] (R07639, EC 5.3.3.14). Catalysed by 3-hydroxyacyl-[acyl-carrier protein] dehydratase / trans-2-decenoyl-[acyl-carrier protein] isomerase: fabA.
  Long-chain fatty acid => Long-chain acyl-CoA. ATP + Long-chain fatty acid + CoA <=> AMP + Diphosphate + Long-chain acyl-CoA (R00390, EC 6.2.1.3). Catalysed by long-chain-fatty-acid---CoA ligase: fadD.

Other genes on the map
  ELK40_08950: acyl carrier protein [K02078]
  ELK40_21185: acyl carrier protein [K02078]
  ELK40_21190: acyl carrier protein [K02078]

Compounds on the reference map, across all species
Acetyl-CoA; Malonyl-CoA; Palmitoyl-CoA; Acyl-[acyl-carrier protein]; Acyl-carrier protein; Hexadecanoic acid; Malonate; Long-chain fatty acid; 3-Oxoacyl-[acyl-carrier protein]; trans-2,3-Dehydroacyl-[acyl-carrier protein]; (9Z)-Octadecenoic acid; Oleoyl-[acyl-carrier protein]; Malonyl-[acyl-carrier protein]; (3R)-3-Hydroxyacyl-[acyl-carrier protein]; Octadecanoic acid; Decanoic acid; Dodecanoic acid; Long-chain acyl-CoA; Acetyl-[acyl-carrier protein]; Octadecanoyl-[acyl-carrier protein]; cis-Dec-3-enoyl-[acp]; But-2-enoyl-[acyl-carrier protein]; (3R)-3-Hydroxybutanoyl-[acyl-carrier protein]; (3R)-3-Hydroxydecanoyl-[acyl-carrier protein]; (3R)-3-Hydroxyoctanoyl-[acyl-carrier protein]; (3R)-3-Hydroxypalmitoyl-[acyl-carrier protein]; (3R)-3-Hydroxytetradecanoyl-[acyl-carrier protein]; Dodecanoyl-[acyl-carrier protein]; Acetoacetyl-[acp]; Butyryl-[acp]; 3-Oxohexanoyl-[acp]; (3R)-3-Hydroxyhexanoyl-[acyl-carrier protein]; trans-Hex-2-enoyl-[acp]; Hexanoyl-[acp]; 3-Oxooctanoyl-[acp]; trans-Oct-2-enoyl-[acp]; Octanoyl-[acp]; 3-Oxodecanoyl-[acp]; trans-Dec-2-enoyl-[acp]; Decanoyl-[acp]; 3-Oxododecanoyl-[acp]; (3R)-3-Hydroxydodecanoyl-[acyl-carrier protein]; trans-Dodec-2-enoyl-[acp]; 3-Oxotetradecanoyl-[acp]; trans-Tetradec-2-enoyl-[acp]; Tetradecanoyl-[acp]; 3-Oxohexadecanoyl-[acp]; trans-Hexadec-2-enoyl-[acp]; Hexadecanoyl-[acp]; Octanoic acid; Tetradecanoic acid; (9Z)-Hexadecenoic acid; 3-Oxostearoyl-[acp]; (3R)-3-Hydroxyoctadecanoyl-[acyl-carrier protein]; (2E)-Octadecenoyl-[acp]; Hexadecenoyl-[acyl-carrier protein]; Long-chain acyl-[acyl-carrier protein]; n-7 Unsaturated acyl-[acyl-carrier protein]

Modules complete in this genome
  beta-Oxidation, acyl-CoA synthesis (M00086)
  Fatty acid biosynthesis, initiation (M00082)
  Fatty acid biosynthesis, elongation (M00083)

Related pathways
  Citrate cycle (TCA cycle); Fatty acid degradation; beta-Alanine metabolism; Glycerolipid metabolism; Glycerophospholipid metabolism; Pyruvate metabolism; Lipoic acid metabolism
